Glutamate metabolism in Streptococcus parasanguinis ATCC 15912
Subsystem of AGORA2 Streptococcus parasanguinis ATCC 15912, a genome-scale metabolic model of Streptococcus parasanguinis ATCC 15912, version 2.01. It holds 8 reactions and 8 genes.

1. D-Glutamate hydro-lyase (cyclizing)
   D-Glutamate ⇌ 5-Oxo-D-proline + Water  (cytosol)
   Genes: pheA [HMPREF0833_RS01705] or pheA [WP_013903420.1]

2. glutamate racemase, EC 5.1.1.3
   D-Glutamate ⇌ L-glutamate  (cytosol)
   Genes: 760570.3.269.peg

3. L-Alanine Transaminase, EC 2.6.1.2
   2-Oxoglutarate + L-alanine ⇌ L-glutamate + Pyruvate  (cytosol)
   Genes: 760570.3.205.peg

4. ATP:L-glutamate 1-phosphotransferase
   ATP + L-glutamate + proton ⇌ ADP + L-Glutamyl 1-phosphate  (cytosol)
   Genes: HMPREF0833_RS06185 [WP_003015928.1] or HMPREF0833_RS06185

5. Glutamine Synthetase, EC 6.3.1.2
   ATP + L-glutamate + Ammonium → ADP + L-glutamine + proton + hydrogenphosphate  (cytosol)
   Genes: 760570.3.1946_18.peg

6. L-Glutamate:NADP+ oxidoreductase (transaminating), EC 1.4.1.13
   2 L-glutamate + Nicotinamide adenine dinucleotide phosphate ⇌ 2-Oxoglutarate + L-glutamine + proton + Nicotinamide adenine dinucleotide phosphate - reduced  (cytosol)
   Genes: (HMPREF0833_RS06895 or HMPREF0833_RS04815) and unknown gene

7. glutamate dehydrogenase (NADP), EC 1.4.1.4
   L-glutamate + Water + Nicotinamide adenine dinucleotide phosphate ⇌ 2-Oxoglutarate + proton + Nicotinamide adenine dinucleotide phosphate - reduced + Ammonium  (cytosol)
   Genes: 760570.3.100_8.peg

8. 1-pyrroline-5-carboxylate dehydrogenase, EC 1.5.1.12
   1-Pyrroline-5-carboxylate + 2 Water + Nicotinamide adenine dinucleotide → L-glutamate + proton + Nicotinamide adenine dinucleotide - reduced  (cytosol)